Path2Models BMID000000141587: Zeatin biosynthesis
Organism: Corynebacterium diphtheriae (strain BH8)
1 reaction and 1 gene.
The model assigns no subsystems; reactions are grouped by the KEGG pathway of their KEGG reaction, so a group may be only a fragment of its pathway. Arrows are two-way because the pipeline did not curate directions.

- Dimethylallyl diphosphate + polynucleotide <=> diphosphate(3-) + tRNA containing 6-isopentenyladenosine in the intracellular. delta2-isopentenyl-diphosphate:tRNA isopentenyltransferase (EC 2.5.1.75, 2.5.1.8), encoded by CDBH8_1437.